One subsystem of Path2Models BMID000000140438, a genome-scale metabolic model of Paenibacillus polymyxa (strain SC2): 2 reactions and 4 genes.
The model assigns no subsystems; reactions are grouped by the KEGG pathway of their KEGG reaction, so a group may be only a fragment of its pathway. Arrows are two-way because the pipeline did not curate directions.

reaction | equation | compartment | EC | gene rule | PMID
Glutathione: 15-HPETE oxidoreductase | 15(S)-HPETE(1-) + 2 glutathione <-> glutathione disulfide(2-) + H2O + 15(S)-HETE(1-) | intracellular | 1.11.1.9 | PPSC2_c1326 or PPSC2_c3031 or PPSC2_c5008 or PPSC2_c5304 | -
Glutathione: 5-HPETE oxidoreductase | 2 glutathione + 5(S)-HPTE <-> glutathione disulfide(2-) + H2O + 5-hydroxy-6E,8Z,11Z,14Z-icosatetraenoate | intracellular | 1.11.1.9 | PPSC2_c1326 or PPSC2_c3031 or PPSC2_c5008 or PPSC2_c5304 | -

Genes: PPSC2_c1326, PPSC2_c3031, PPSC2_c5008, PPSC2_c5304

Subsystem: Arachidonic acid metabolism